Pseudomonas_aeruginosa_M1608_SEED_model (liaochen1988/Source_code_for_Pseudomonas_Metabolomics_Paper): Carbon fixation in photosynthetic organisms
Organism: Pseudomonas aeruginosa
4 reactions and 5 genes.
The model file names no subsystems; reactions are grouped by the subsystem or pathway that their identifiers have in BiGG, VMH, KEGG or MetaCyc, so a group may be only a fragment of its pathway.

1. Sedoheptulose 1,7-bisphosphate D-glyceraldehyde-3-phosphate-lyase (rxn01334_c0), EC 4.1.2.-, 4.1.2.13
   Sedoheptulose 1,7-bisphosphate <=> Glycerone-phosphate + D-Erythrose4-phosphate  (cytosol_0)
   Genes: fig|287.6622.peg.655

2. D Fructose 6 phosphate D glyceraldehyde 3 phosphate glycolaldehyde transferase (rxn00785_c0), EC 2.2.1.1
   D-fructose-6-phosphate + Glyceraldehyde3-phosphate <=> D-Xylulose5-phosphate + D-Erythrose4-phosphate  (cytosol_0)
   Genes: fig|287.6622.peg.648

3. Sedoheptulose 1,7-bisphosphate 1-phosphohydrolase (rxn01345_c0), EC 3.1.3.11, 3.1.3.37
   H2O + Sedoheptulose 1,7-bisphosphate => Phosphate + Sedoheptulose7-phosphate  (cytosol_0)
   Genes: fig|287.6622.peg.7 or fig|287.6622.peg.338

4. D fructose 6 phosphate D erythrose 4 phosphate lyase adding phosphate acetyl phosphate forming (rxn00548_c0), EC 4.1.2.22
   Phosphate + D-fructose-6-phosphate => H2O + Acetylphosphate + D-Erythrose4-phosphate  (cytosol_0)
   Genes: fig|287.6622.peg.4606

Genes: fig|287.6622.peg.655, fig|287.6622.peg.7, fig|287.6622.peg.338, fig|287.6622.peg.4606, fig|287.6622.peg.648